AGORA2 Clostridium acetobutylicum DSM 1731: Alanine and aspartate metabolism
Organism: Clostridium acetobutylicum DSM 1731
9 reactions and 13 genes.

- L-alanine + glyoxylate => Glycine + Pyruvate in the cytosol. Alanine glyoxylate aminotransferase (irreversible) (EC 2.6.1.44), encoded by SMB_RS00095 and unknown gene.
- L-alanine <=> D-alanine in the cytosol. Alanine Racemase (EC 5.1.1.1), encoded by 991791.3.515.peg or 991791.3.3358.peg.
- 2 D-alanine + ATP => ADP + D-Alanyl-D-alanine + proton + hydrogenphosphate in the cytosol. D-alanine--D-alanine ligase (EC 6.3.2.4), no gene assigned.
- N(omega)-(L-Arginino)succinate <=> L-arginine + Fumarate in the cytosol. Argininosuccinate Lyase (EC 4.3.2.1), encoded by 991791.3.1006_26.peg or 991791.3.1863_25.peg.
- L-aspartate + ATP + L-citrulline => AMP + N(omega)-(L-Arginino)succinate + proton + Diphosphate in the cytosol. Argininosuccinate Synthase (EC 6.3.4.5), encoded by 991791.3.1005_23.peg.
- L-aspartate + ATP + L-glutamine + Water => AMP + L-asparagine + L-glutamate + proton + Diphosphate in the cytosol. Asparagine Synthase (Glutamine-Hydrolysing) (EC 6.3.5.4), encoded by 991791.3.2283_11.peg or 991791.3.2289_11.peg.
- L-asparagine + Water => L-aspartate + Ammonium in the cytosol. L-Asparagine Amidohydrolase / Cyanoamino Acid Metabolism / Nitrogen Metabolism Ec:3.5.1.1 Ec:3.5.1.38, encoded by 991791.3.1752_15.peg.
- L-aspartate => Fumarate + Ammonium in the cytosol. L-aspartase (EC 4.3.1.1), encoded by SMB_RS08520 or SMB_RS01500.
- 2-Oxoglutarate + L-aspartate <=> L-glutamate + Oxaloacetate in the cytosol. Aspartate Transaminase (EC 2.6.1.1), encoded by 991791.3.1861.peg or 991791.3.2864.peg.

Genes: SMB_RS00095, 991791.3.515.peg, 991791.3.3358.peg, 991791.3.1006_26.peg, 991791.3.1863_25.peg, 991791.3.1005_23.peg, 991791.3.2283_11.peg, 991791.3.2289_11.peg, SMB_RS08520, SMB_RS01500, 991791.3.1861.peg, 991791.3.2864.peg, 991791.3.1752_15.peg